SRR9206348.asm1 (Gibbons-Lab/2021_microbiome_course_data): Inorganic Ion Transport and Metabolism
Organism: an organism or community that the file does not name
50 reactions and 35 genes.
The model file names no subsystems; reactions are grouped by the subsystem or pathway that their identifiers have in BiGG, VMH, KEGG or MetaCyc, so a group may be only a fragment of its pathway.

1. Calcium / sodium antiporter (1:1)
   Calcium [cytosol] + Sodium [periplasm] <-> Calcium [periplasm] + Sodium [cytosol]
   Genes: k141_43_25

2. Iron (II) transport via ABC system (periplasm)
   ATP [cytosol] + Fe2+ [periplasm] + H2O [cytosol] -> ADP [cytosol] + Fe2+ [cytosol] + H+ [cytosol] + Phosphate [cytosol]
   Genes: k141_21_44 or (k141_41_260 and k141_53_143)

3. Ferroxidase, EC 1.16.3.1
   4 Fe2+ + 4 H+ + O2 -> 4 Iron (Fe3+) + 2 H2O  (cytosol)
   Genes: k141_41_496

4. Iron (II) transport in via proton symport (periplasm)
   Fe2+ [periplasm] + H+ [periplasm] -> Fe2+ [cytosol] + H+ [cytosol]
   Genes: k141_71_17

5. Iron (+2) transport in via permease (no H+)
   Fe2+ [periplasm] -> Fe2+ [cytosol]
   Genes: k141_43_24

6. Iron transport from ferric-dicitrate via ABC system (periplasm)
   ATP [cytosol] + Fe(III)dicitrate [periplasm] + H2O [cytosol] -> ADP [cytosol] + 2 Citrate [cytosol] + Iron (Fe3+) [cytosol] + H+ [cytosol] + Phosphate [cytosol]
   Genes: k141_3_194 or (k141_41_259 and k141_41_260)

7. Fe-enterobactin transport via ABC system (periplasm), EC 3.6.3.34
   ATP [cytosol] + Fe-enterobactin [periplasm] + H2O [cytosol] -> ADP [cytosol] + Fe-enterobactin [cytosol] + H+ [cytosol] + Phosphate [cytosol]
   Genes: k141_41_259 and k141_41_260

8. Fe-enterobactin reduction (Fe(III)-unloading)
   2 Fe-enterobactin + Reduced FMN -> 2 Enterochelin + 2 Fe2+ + FMN C17H19N4O9P + 2 H+  (cytosol)

9. Enterochelin transport (secretion periplasm)
   Enterochelin [periplasm] + H+ [periplasm] -> Enterochelin [extracellular space] + H+ [cytosol]

10. Ferroxidase, EC 1.16.3.1
   4 Fe2+ + 4 H+ + O2 -> 4 Iron (Fe3+) + 2 H2O  (periplasm)

11. Iron (III) transport via ABC system (periplasm to cytoplasm), EC 3.6.3.30
   ATP [cytosol] + Iron (Fe3+) [periplasm] + H2O [cytosol] -> ADP [cytosol] + Iron (Fe3+) [cytosol] + H+ [cytosol] + Phosphate [cytosol]
   Genes: k141_53_46 or (k141_3_194 and k141_53_46)

12. Mercury (Hg+2) ABC transporter (periplasm)
   ATP [cytosol] + H2O [cytosol] + Mercury charged 2 [cytosol] -> ADP [cytosol] + H+ [cytosol] + Mercury charged 2 [periplasm] + Phosphate [cytosol]
   Genes: k141_41_417 or k141_49_93

13. Magnesium (+2) transport in via diffusion
   Magnesium [periplasm] -> Magnesium [cytosol]
   Genes: k141_3_33

14. Magnesium (Mg+2) ABC transporter (ubtake, periplasm), EC 3.6.3.2
   ATP [cytosol] + H2O [cytosol] + Magnesium [periplasm] -> ADP [cytosol] + H+ [cytosol] + Magnesium [cytosol] + Phosphate [cytosol]
   Genes: k141_16_86 or k141_43_181

15. Nitrious oxide transport (diffusion)
   Nitrous oxide [periplasm] <-> Nitrous oxide [cytosol]
   Genes: none (spontaneous)

16. Sodium proton antiporter (H:NA is 2) (periplasm)
   2 H+ [periplasm] + Sodium [cytosol] -> 2 H+ [cytosol] + Sodium [periplasm]
   Genes: k141_43_147

17. Sodium transport out via proton antiport (cytoplasm to periplasm)
   H+ [periplasm] + Sodium [cytosol] -> H+ [cytosol] + Sodium [periplasm]
   Genes: k141_43_110 or k141_71_66

18. Ammonia reversible transport (periplasm)
   Ammonium [periplasm] <-> Ammonium [cytosol]
   Genes: none (spontaneous)

19. O2 transport via diffusion (periplasm)
   O2 [periplasm] <-> O2 [cytosol]
   Genes: none (spontaneous)

20. Salmochelin S4 Fe III transport via ABC system periplasm
   ATP [cytosol] + H2O [cytosol] + Salmochelin-S4-Fe-III [periplasm] -> ADP [cytosol] + H+ [cytosol] + Phosphate [cytosol] + Salmochelin-S4-Fe-III [cytosol]
   Genes: k141_41_259 and k141_41_260

21. Salmochelin S4 Fe III reduction Fe III unloading
   FADH2 + 2 Salmochelin-S4-Fe-III -> FAD + 2 Fe2+ + 4 H+ + 2 Salmochelin-S4  (cytosol)

22. Salmochelin S4 transport secretion periplasm
   H+ [periplasm] + Salmochelin-S4 [periplasm] -> H+ [cytosol] + Salmochelin-S4 [extracellular space]

23. Sulfate transport in via proton symport (periplasm to cytoplasm)
   H+ [periplasm] + Sulfate [periplasm] -> H+ [cytosol] + Sulfate [cytosol]
   Genes: k141_71_53

24. Sulfate transport via ABC system (periplasm), EC 3.6.3.25
   ATP [cytosol] + H2O [cytosol] + Sulfate [periplasm] -> ADP [cytosol] + H+ [cytosol] + Phosphate [cytosol] + Sulfate [cytosol]
   Genes: k141_41_121 or k141_48_202

25. Thiosulfate transport via ABC system (periplasm), EC 3.6.3.25
   ATP [cytosol] + H2O [cytosol] + Thiosulfate [periplasm] -> ADP [cytosol] + H+ [cytosol] + Phosphate [cytosol] + Thiosulfate [cytosol]
   Genes: k141_41_121 or k141_48_202

26. Cadmium (Cd+2) ABC transporter (periplasm), EC 3.6.3.3, 3.6.3.46
   ATP [cytosol] + Cadmium [cytosol] + H2O [cytosol] -> ADP [cytosol] + Cadmium [periplasm] + H+ [cytosol] + Phosphate [cytosol]
   Genes: k141_41_417 or k141_49_93

27. Cadmium (+2) transport in via permease (no H+)
   Cadmium [periplasm] -> Cadmium [cytosol]
   Genes: k141_43_24

28. Cadmium (Cd+2) transport out via proton antiport (periplasm)
   Cadmium [cytosol] + H+ [periplasm] -> Cadmium [periplasm] + H+ [cytosol]
   Genes: k141_49_34

29. Chloride transport out via proton antiport (2:1) (periplasm)
   2 Chloride [cytosol] + H+ [periplasm] -> 2 Chloride [periplasm] + H+ [cytosol]
   Genes: k141_69_1

30. Chloride ion transport in via diffusion (periplasm)
   Chloride [periplasm] -> Chloride [cytosol]
   Genes: k141_69_1

31. Cobalt (Co+2) ABC transporter (periplasm)
   ATP [cytosol] + Co2+ [cytosol] + H2O [cytosol] -> ADP [cytosol] + Co2+ [periplasm] + H+ [cytosol] + Phosphate [cytosol]
   Genes: k141_41_417 or k141_49_93 or k141_69_70

32. Cobalt transport in via permease (no H+)
   Co2+ [periplasm] -> Co2+ [cytosol]
   Genes: k141_3_33 or k141_43_24

33. Cobalt (Co+2) transport out via proton antiport (periplasm)
   Co2+ [cytosol] + H+ [periplasm] -> Co2+ [periplasm] + H+ [cytosol]
   Genes: k141_49_34

34. Cobalt II transport via ABC system periplasm I
   ATP [cytosol] + Co2+ [periplasm] + H2O [cytosol] -> ADP [cytosol] + Co2+ [cytosol] + H+ [cytosol] + Phosphate [cytosol]
   Genes: k141_49_88 or k141_69_70

35. Copper (Cu+2) ABC transporter (periplasm), EC 3.6.3.4
   ATP [cytosol] + Copper [cytosol] + H2O [cytosol] -> ADP [cytosol] + Copper [periplasm] + H+ [cytosol] + Phosphate [cytosol]
   Genes: k141_41_417 or k141_49_93

36. Copper transport in via permease (no H+)
   Copper [periplasm] -> Copper [cytosol]
   Genes: k141_43_24

37. Potassium ABC transporter (periplasm), EC 3.6.3.10, 3.6.3.12
   ATP [cytosol] + H2O [cytosol] + Potassium [periplasm] -> ADP [cytosol] + H+ [cytosol] + Potassium [cytosol] + Phosphate [cytosol]
   Genes: (k141_41_417 and k141_41_418) or (k141_41_414 and k141_41_417 and k141_41_418) or (k141_41_416 and k141_41_417 and k141_41_418)

38. Potassium transport out via proton antiport (periplasm)
   H+ [periplasm] + Potassium [cytosol] -> H+ [cytosol] + Potassium [periplasm]
   Genes: k141_41_151 or k141_50_14

39. Potassium transport in via proton symport (periplasm)
   H+ [periplasm] + Potassium [periplasm] -> H+ [cytosol] + Potassium [cytosol]
   Genes: k141_16_36 or k141_53_138 or (k141_16_36 and k141_53_138)

40. Manganese (Mn+2) transport out via proton antiport (periplasm)
   H+ [periplasm] + Manganese [cytosol] -> H+ [cytosol] + Manganese [periplasm]
   Genes: k141_49_34

41. Manganese transport in via permease (no H+)
   Manganese [periplasm] -> Manganese [cytosol]
   Genes: k141_43_24

42. Manganese Mn2 transport via ABC system periplasm, EC 3.6.3.35
   ATP [cytosol] + H2O [cytosol] + Manganese [periplasm] -> ADP [cytosol] + H+ [cytosol] + Manganese [cytosol] + Phosphate [cytosol]
   Genes: k141_48_79 or k141_53_203 or (k141_41_260 and k141_53_143) or (k141_53_143 and k141_53_203)

43. Nickle (Ni+2) ABC transporter (periplasm), EC 3.6.3.24
   ATP [cytosol] + H2O [cytosol] + Nickel [cytosol] -> ADP [cytosol] + H+ [cytosol] + Nickel [periplasm] + Phosphate [cytosol]
   Genes: k141_41_417 or k141_49_93

44. Nickel (+2) transport in via permease (no H+)
   Nickel [periplasm] -> Nickel [cytosol]
   Genes: k141_3_33

45. Nickle (Ni+2) transport out via proton antiport (periplasm)
   H+ [periplasm] + Nickel [cytosol] -> H+ [cytosol] + Nickel [periplasm]
   Genes: k141_49_34

46. Nickel transport via ABC system (uptake, periplasm), EC 3.6.3.24
   ATP [cytosol] + H2O [cytosol] + Nickel [periplasm] -> ADP [cytosol] + H+ [cytosol] + Nickel [cytosol] + Phosphate [cytosol]
   Genes: k141_53_227 or k141_69_70

47. Zinc (Zn+2) ABC transporter, efflux (periplasm), EC 3.6.3.5
   ATP [cytosol] + H2O [cytosol] + Zinc [cytosol] -> ADP [cytosol] + H+ [cytosol] + Phosphate [cytosol] + Zinc [periplasm]
   Genes: k141_41_417 or k141_49_93

48. Zinc transport in via permease (no H+)
   Zinc [periplasm] -> Zinc [cytosol]
   Genes: k141_43_24

49. Zinc (Zn+2) transport out via proton antiport (periplasm)
   H+ [periplasm] + Zinc [cytosol] -> H+ [cytosol] + Zinc [periplasm]
   Genes: k141_49_34

50. Zinc (Zn+2) transport via ABC system (periplasm), EC 3.6.3.5
   ATP [cytosol] + H2O [cytosol] + Zinc [periplasm] -> ADP [cytosol] + H+ [cytosol] + Phosphate [cytosol] + Zinc [cytosol]
   Genes: k141_48_79 or k141_53_203 or (k141_53_143 and k141_53_203)

Genes: k141_43_25, k141_41_417, k141_49_93, k141_49_34, k141_43_24, k141_69_1, k141_69_70, k141_3_33, k141_49_88, k141_21_44, k141_41_260, k141_53_143, k141_71_17, k141_3_194, k141_41_259, k141_53_46, k141_41_496, k141_41_418, k141_41_414, k141_41_416, k141_16_36, k141_53_138, k141_41_151, k141_50_14, k141_16_86, k141_43_181, k141_48_79, k141_53_203, k141_43_147, k141_43_110, k141_71_66, k141_53_227, k141_71_53, k141_41_121, k141_48_202